AGORA2 Campylobacter coli 80352, a genome-scale metabolic model of Campylobacter coli 80352: subsystems with one or two reactions

Benzoate degradation
- 2-Hydroxymuconate ⇌ 4-Oxalocrotonate in the cytosol. 4-oxalocrotonate tautomerase (EC 5.3.2.6), encoded by CCO14_RS00240.
- 2-Carboxy-2,5-dihydro-5-oxofuran-2-acetate + H+ → 5-Oxo-4,5-dihydrofuran-2-acetate + CO2 in the cytosol. 4-carboxymuconolactone decarboxylase (EC 4.1.1.44), encoded by trpC.

Butanoate metabolism
- 2-Oxoglutarate + H+ + NADH ⇌ 2-hydroxyglutarate + NAD+ in the cytosol. 2-hydroxyglutarate dehydrogenase (EC 1.1.99.2), encoded by WP_002776974.1.

Toluene degradation
- (Hydroxymethylphenyl)succinyl-CoA + NAD+ ⇌ Benzoylsuccinyl-CoA + H+ + NADH in the cytosol. (3S)-3-Hydroxyacyl-CoA:NAD+ oxidoreductase, encoded by WP_002792712.1.
- 4-Methylmuconolactone ⇌ 3-Methylmuconolactone in the cytosol. 4-Carboxymethyl-4-methylbut-2-en-1,4-olide methylmutase, encoded by purE.

Aminobenzoate degradation
- 4-hydroxybenzoate + H+ ⇌ CO2 + Phenol in the cytosol. 4 hydroxybenzoate carboxy lyase phenol forming, encoded by WP_002777190.1 or WP_002800707.1 or CCO14_RS03145.
- Benzamide + H2O → benzoate + Ammonium in the cytosol. Acylamide aminohydrolase (EC 3.5.1.4), encoded by CCO14_RS02670.

Plant polysaccharide degradation
- Apigenin 7-O-beta-D-glucoside + UDP-apiose ⇌ Apigenin 7-O-[beta-D-apiosyl-(1->2)-beta-D-glucoside] + H+ + UDP in the cytosol. UDP-apiose:apigenin 7-O-beta-D-glucoside 2-O-beta-D-apiofuranosyltransferase, encoded by CCO14_RS00055.

Steroid metabolism
- Acetyl-CoA + cortisol ⇌ CoA + Hydrocortisone acetate in the cytosol. Acetyl-CoA:cortisol O-acetyltransferase, encoded by cysE.
- 25(S)-trihydroxycoprostanoyl-CoA + NAD+ ⇌ 3a,7a-Dihydroxy-5b-24-oxocholestanoyl-CoA + H+ + NADH in the cytosol. 3alpha,7alpha,24-trihydroxy-5beta-cholestanoyl-CoA oxidoreductase (NAD), encoded by WP_002792712.1.

Nucleotide salvage pathway
- Adenine + 5-Phospho-alpha-D-ribose 1-diphosphate → AMP + Diphosphate in the cytosol. Adenine Phosphoribosyltransferase (EC 2.4.2.7, 2.4.2.8), encoded by CCO14_RS08385 or apt.
- 5-Phospho-alpha-D-ribose 1-diphosphate + uracil → Diphosphate + UMP in the cytosol. uracil phosphoribosyltransferase (EC 2.4.2.9), encoded by (WP_002777621.1 or CCO14_RS04780) and unknown gene.

Transport, extracellular
- Benzamide [extracellular space] ⇌ Benzamide [periplasm]. Benzamide diffusion extracellular to periplasm, no gene assigned.

C5-branched dibasic acid metabolism
- (3S)-Citryl-CoA ⇌ Acetyl-CoA + H+ + Oxaloacetate in the cytosol. (3S)-citryl-CoA oxaloacetate-lyase (acetyl-CoA-forming), encoded by CCO14_RS09875 or mltG.

Squalene and cholesterol synthesis
- (R)-5-Diphosphomevalonate + ATP → ADP + CO2 + Isopentenyl diphosphate + phosphate in the cytosol. Diphosphomevalonate Decarboxylase, Cytosol, encoded by WP_002777488.1.
- Farnesyl diphosphate ⇌ alpha-Farnesene + Diphosphate in the cytosol. (2E,6E)-farnesyl-diphosphate diphosphate-lyase(alpha-farnesene-forming), encoded by CCO14_RS03270 or aroC.

tRNA Charging
- L-Glutamyl-tRNA(Glu) + H+ + NADPH → L-Glutamate 1-semialdehyde + NADP+ + tRNA (Glu) in the cytosol. glutamyl-tRNA reductase (EC 1.2.1.70), encoded by CCO14_RS03870 or hemA.
- ATP + L-glutamate + tRNA (Glu) → AMP + L-Glutamyl-tRNA(Glu) + Diphosphate in the cytosol. Glutamyl-tRNA synthetase (EC 6.1.1.17), encoded by CCO14_RS04790.

Taurine and hypotaurine metabolism
- L-cysteate(1-) + H+ → CO2 + Taurine in the cytosol. 3-Sulfoalanine Carboxy-Lyase (EC 4.1.1.15, 4.1.1.29), encoded by CCO14_RS07245 or speA.
- L-arginine + Taurine ⇌ Ornithine + Taurocyamine in the cytosol. L-arginine:taurine amidinotransferase, encoded by CCO14_RS00140 or FOC43_RS06105.

Ascorbate and aldarate metabolism
- L-gulono-1,4-lactone + H2O ⇌ L-gulonate + H+ in the cytosol. L-Gulono-1,4-lactone lactonohydrolase, encoded by pth.

Histone phosphorylation
- Protein serine ⇌ [Protein]-D-serine in the cytosol. [Protein]-L-serine epimerase, encoded by murI or CCO14_RS03360.
- ATP + Protein histidine → ADP + H+ + Protein N-pros-phosphohistidine in the cytosol. ATP:protein-L-histidine N(pi)-phosphotransferase, encoded by CCO14_RS02150 or FOC43_RS04170.

Nicotine degradation
- Methylitaconate ⇌ 2,3-Dimethylmaleate in the cytosol. Methylitaconate delta2-delta3-isomerase, encoded by WP_002790416.1.

Limonene and pinene degradation
- cis-2-Methyl-5-isopropylhexa-2,5-dienal + H2O + NAD+ ⇌ cis-2-Methyl-5-isopropylhexa-2,5-dienoic acid + 2 H+ + NADH in the cytosol. cis-2-Methyl-5-isopropylhexa-2,5-dienal dehydrogenase, encoded by WP_002783302.1 or CCO14_RS05930.
- H2O + NAD+ + trans-2-Methyl-5-isopropylhexa-2,5-dienal ⇌ 2 H+ + NADH + trans-2-Methyl-5-isopropylhexa-2,5-dienoic acid in the cytosol. trans-2-Methyl-5-isopropylhexa-2,5-dienal dehydrogenase, encoded by CCO14_RS05930 or WP_002783302.1.

Naphthalene degradation
- 2-Methylnaphthalene + Fumarate → Naphthyl-2-methyl-succinic acid in the cytosol. Spore photoproduct lyase (EC 4.1.99.-), encoded by FOC43_RS01160.

Cyanoamino acid metabolism
- (Z)-Phenylacetaldehyde oxime ⇌ Benzyl cyanide + H2O in the cytosol. (Z)-phenylacetaldehyde-oxime hydro-lyase, encoded by FOC43_RS02950 or CCO14_RS08545.

Oxidative phosphorylation
- H2O + Diphosphate → H+ + 2 phosphate in the cytosol. Inorganic Diphosphatase (EC 3.6.1.1), encoded by CCO14_RS01970 or ppa.

Carbon fixation in photosynthetic organisms
- H2O + Sedoheptulose 1,7-bisphosphate → phosphate + Sedoheptulose 7-phosphate in the cytosol. Sedoheptulose 1,7-bisphosphate 1-phosphohydrolase, encoded by CCO14_RS00520.

Starch and sucrose metabolism
- 2 Sucrose ⇌ 1F-beta-D-Fructosylsucrose + D-glucose in the cytosol. Sucrose:sucrose 1F-beta-D-fructosyltransferase, encoded by WP_002777808.1 or CCO14_RS05270 or WP_002800955.1.

Isoquinoline alkaloid biosynthesis
- S-Adenosyl-L-methionine + Phospholipid olefinic fatty acid ⇌ S-Adenosyl-L-homocysteine + H+ + Phospholipid methylene fatty acid in the cytosol. S-Adenosyl-L-methionine:unsaturated-phospholipid methyltransferase, encoded by CCO14_RS06430.

Selenoamino acid metabolism
- ATP + H2O + Selenide → AMP + phosphate + Selenophosphate in the cytosol. Selenophosphate Synthase (EC 2.7.9.3), encoded by CCO14_RS00785.

Bile acid synthesis
- ATP + Ammonium + Xanthosine 5-phosphate → AMP + GMP + 2 H+ + Diphosphate in the cytosol. Xanthosine-5-Phosphate:Ammonia Ligase (AMP-Forming) (EC 6.3.4.1), no gene assigned.
- NAD+ + 5beta-cholestane-3alpha,7alpha,26-triol ⇌ H+ + NADH + 3alpha,7alpha-dihydroxy-5beta-cholestan-26-al in the cytosol. Alcohol Dehydrogenase Bile Acid Biosynthesis, encoded by WP_002788731.1 or CCO14_RS02800.